Gut microbiome atlas model msp_0823: Nitrotoluene degradation
Organism: [Ruminococcus] sp. CAG:724 (metagenomic species pangenome msp_0823)
3 reactions.
The model file names no subsystems; reactions are grouped by the subsystem or pathway that their identifiers have in BiGG, VMH, KEGG or MetaCyc, so a group may be only a fragment of its pathway.

reaction | equation | compartment | EC | gene rule | PMID
rxn07804 | 2 NADPH + 2 H+ + Trinitrotoluene -> H2O + 2 NADP + 4-Hydroxylamino-2,6-dinitrotoluene | cytosol | 1.-.-.- | - | -
rxn07807 | 2 NADH + 2 H+ + Trinitrotoluene -> H2O + 2 NAD + 4-Hydroxylamino-2,6-dinitrotoluene | cytosol | 1.-.-.- | - | -
rxn07832 | 2 NADH + 2 H+ + Trinitrotoluene <-> H2O + 2 NAD + 2-Hydroxylamino-4,6-dinitrotoluene | cytosol | 1.-.-.- | - | -